One subsystem of 434924.5 (emmamglass/Bacterial_Pathogens_GENRE_Database), a genome-scale metabolic model of Coxiella burnetii CbuK_Q154: 5 reactions and 5 genes.
The model file names no subsystems; reactions are grouped by the subsystem or pathway that their identifiers have in BiGG, VMH, KEGG or MetaCyc, so a group may be only a fragment of its pathway.
The model names genes by KEGG entries, such as cbc:CbuK_1262. These are probably homologs, not this organism's own genes.

reaction | equation | compartment | EC | gene rule | PMID
3-Hydroxypropionyl-CoA hydro-lyase | 3-Hydroxypropanoyl-CoA <=> Acrylyl-CoA + H2O | cytosol | 4.2.1.116, 4.2.1.17 | cbc:CbuK_1262 or tmc:LMI_2021 | -
3-Oxopropanoate:NAD+ oxidoreductase (decarboxylating, | 3-Oxopropanoate + NAD + CoA <=> NADH + CO2 + Acetyl-CoA | cytosol | 1.2.1.18, 1.2.1.27 | cbc:CbuK_0910 | -
3-Oxopropanoate:NADP+ oxidoreductase (decarboxylating, | NADP + CoA + 3-Oxopropanoate <=> NADPH + CO2 + Acetyl-CoA | cytosol | 1.2.1.18 | cbc:CbuK_0910 | -
L-Aspartate 1-Carboxy-Lyase (Beta-Alanine-Forming) | L-Aspartate + H+ => beta-Alanine + CO2 | cytosol | 4.1.1.11, 4.1.1.15 | cbu:CBU_0422 | -
Pantoate:Beta-Alanine Ligase (Amp-Forming) | beta-Alanine + Pantoate + ATP => PPi + AMP + 2 H+ + PAN | cytosol | 6.3.2.1 | cbu:CBU_0423 | -

Genes: cbc:CbuK_1262, tmc:LMI_2021, cbc:CbuK_0910, cbu:CBU_0423, cbu:CBU_0422

Subsystem: beta-Alanine metabolism